Biosynthesis of secondary metabolites - Pseudodesulfovibrio thermohalotolerans (part 1 of 2)
KEGG pathway pthe01110
Organism: Pseudodesulfovibrio thermohalotolerans (Prokaryotes > Bacteria > Thermodesulfobacteriota > Pseudodesulfovibrio)
Projected from a reference pathway through KEGG orthologs, so not all of it need apply to this organism.
Only part of this genome's gene assignments is listed here.
Class: Pathway map

Valine/isoleucine biosynthesis, pyruvate => valine / 2-oxobutanoate => isoleucine (module M00019, complete in this genome):
1) Pyruvate <=> (S)-2-Acetolactate. (S)-2-Acetolactate + CO2 <=> 2 Pyruvate (R00226, EC 2.2.1.6). Catalysed by acetolactate synthase I/II/III large subunit: LF599_05045, ilvB (LF599_08195), ilvB (LF599_08630); acetolactate synthase I/III small subunit: ilvN (LF599_08200), ilvN (LF599_08635), ilvN (LF599_17190).
2) (S)-2-Acetolactate <=> 3-Hydroxy-3-methyl-2-oxobutanoic acid (R05071, EC 1.1.1.86). Catalysed by ketol-acid reductoisomerase: ilvC (LF599_04180), ilvC (LF599_08205).
3) 3-Hydroxy-3-methyl-2-oxobutanoic acid <=> (R)-2,3-Dihydroxy-3-methylbutanoate. (R)-2,3-Dihydroxy-3-methylbutanoate + NADP+ <=> 3-Hydroxy-3-methyl-2-oxobutanoic acid + NADPH + H+ (R04440, EC 1.1.1.86). Catalysed by ketol-acid reductoisomerase: ilvC.
  Alternative to steps 2-3: (S)-2-Acetolactate => (R)-2,3-Dihydroxy-3-methylbutanoate. (R)-2,3-Dihydroxy-3-methylbutanoate + NADP+ <=> (S)-2-Acetolactate + NADPH + H+ (R04439, EC 1.1.1.86). Catalysed by ketol-acid reductoisomerase: ilvC.
4) (R)-2,3-Dihydroxy-3-methylbutanoate <=> 3-Methyl-2-oxobutanoic acid. (R)-2,3-Dihydroxy-3-methylbutanoate <=> 3-Methyl-2-oxobutanoic acid + H2O (R04441, EC 4.2.1.9). Catalysed by dihydroxy-acid dehydratase: ilvD (LF599_15595).
5) 3-Methyl-2-oxobutanoic acid <=> L-Valine. L-Valine + 2-Oxoglutarate <=> 3-Methyl-2-oxobutanoic acid + L-Glutamate (R01214, EC 2.6.1.42). Catalysed by branched-chain amino acid aminotransferase: LF599_10010, LF599_10735.
6) New starting compound: 2-Oxobutanoate <=> (S)-2-Aceto-2-hydroxybutanoate. Pyruvate + 2-Oxobutanoate <=> (S)-2-Aceto-2-hydroxybutanoate + CO2 (R08648, EC 2.2.1.6). Catalysed by acetolactate synthase I/II/III large subunit: LF599_05045, ilvB; acetolactate synthase I/III small subunit: ilvN.
7) (S)-2-Aceto-2-hydroxybutanoate <=> (R)-3-Hydroxy-3-methyl-2-oxopentanoate (R05069, EC 1.1.1.86). Catalysed by ketol-acid reductoisomerase: ilvC.
8) (R)-3-Hydroxy-3-methyl-2-oxopentanoate <=> (R)-2,3-Dihydroxy-3-methylpentanoate. (R)-2,3-Dihydroxy-3-methylpentanoate + NADP+ <=> (R)-3-Hydroxy-3-methyl-2-oxopentanoate + NADPH + H+ (R05068, EC 1.1.1.86). Catalysed by ketol-acid reductoisomerase: ilvC.
9) (R)-2,3-Dihydroxy-3-methylpentanoate <=> (S)-3-Methyl-2-oxopentanoic acid. (R)-2,3-Dihydroxy-3-methylpentanoate <=> (S)-3-Methyl-2-oxopentanoic acid + H2O (R05070, EC 4.2.1.9). Catalysed by dihydroxy-acid dehydratase: ilvD.
10) (S)-3-Methyl-2-oxopentanoic acid <=> L-Isoleucine. L-Isoleucine + 2-Oxoglutarate <=> (S)-3-Methyl-2-oxopentanoic acid + L-Glutamate (R02199, EC 2.6.1.42). Catalysed by branched-chain amino acid aminotransferase: LF599_10010, LF599_10735.

C5 isoprenoid biosynthesis, non-mevalonate pathway (module M00096, complete in this genome):
1) D-Glyceraldehyde 3-phosphate + Pyruvate <=> 1-Deoxy-D-xylulose 5-phosphate. Pyruvate + D-Glyceraldehyde 3-phosphate <=> 1-Deoxy-D-xylulose 5-phosphate + CO2 (R05636, EC 2.2.1.7). Catalysed by 1-deoxy-D-xylulose-5-phosphate synthase: dxs (LF599_03545).
2) 1-Deoxy-D-xylulose 5-phosphate <=> 2-C-Methyl-D-erythritol 4-phosphate. 2-C-Methyl-D-erythritol 4-phosphate + NADP+ <=> 1-Deoxy-D-xylulose 5-phosphate + NADPH + H+ (R05688, EC 1.1.1.267). Catalysed by 1-deoxy-D-xylulose-5-phosphate reductoisomerase: dxr (LF599_06170).
3) 2-C-Methyl-D-erythritol 4-phosphate <=> 4-(Cytidine 5'-diphospho)-2-C-methyl-D-erythritol. 2-C-Methyl-D-erythritol 4-phosphate + CTP <=> 4-(Cytidine 5'-diphospho)-2-C-methyl-D-erythritol + Diphosphate (R05633, EC 2.7.7.60). Catalysed by 2-C-methyl-D-erythritol 4-phosphate cytidylyltransferase / 2-C-methyl-D-erythritol 2,4-cyclodiphosphate synthase: ispD (LF599_15965).
4) 4-(Cytidine 5'-diphospho)-2-C-methyl-D-erythritol <=> 2-Phospho-4-(cytidine 5'-diphospho)-2-C-methyl-D-erythritol. 4-(Cytidine 5'-diphospho)-2-C-methyl-D-erythritol + ATP <=> 2-Phospho-4-(cytidine 5'-diphospho)-2-C-methyl-D-erythritol + ADP (R05634, EC 2.7.1.148). Catalysed by 4-diphosphocytidyl-2-C-methyl-D-erythritol kinase: ispE (LF599_04540).
5) 2-Phospho-4-(cytidine 5'-diphospho)-2-C-methyl-D-erythritol <=> 2-C-Methyl-D-erythritol 2,4-cyclodiphosphate. 2-Phospho-4-(cytidine 5'-diphospho)-2-C-methyl-D-erythritol <=> 2-C-Methyl-D-erythritol 2,4-cyclodiphosphate + CMP (R05637, EC 4.6.1.12). Catalysed by 2-C-methyl-D-erythritol 4-phosphate cytidylyltransferase / 2-C-methyl-D-erythritol 2,4-cyclodiphosphate synthase: ispD.
6) 2-C-Methyl-D-erythritol 2,4-cyclodiphosphate <=> 1-Hydroxy-2-methyl-2-butenyl 4-diphosphate. 2-C-Methyl-D-erythritol 2,4-cyclodiphosphate + 2 Reduced ferredoxin <=> 1-Hydroxy-2-methyl-2-butenyl 4-diphosphate + H2O + 2 Oxidized ferredoxin (R08689, EC 1.17.7.1). Catalysed by (E)-4-hydroxy-3-methylbut-2-enyl-diphosphate synthase: ispG (LF599_03505). Alternatively: 1-Hydroxy-2-methyl-2-butenyl 4-diphosphate + H2O + Oxidized flavodoxin <=> 2-C-Methyl-D-erythritol 2,4-cyclodiphosphate + Reduced flavodoxin (R10859, EC 1.17.7.3). Catalysed by (E)-4-hydroxy-3-methylbut-2-enyl-diphosphate synthase: ispG.
7) 1-Hydroxy-2-methyl-2-butenyl 4-diphosphate <=> Isopentenyl diphosphate. 1-Hydroxy-2-methyl-2-butenyl 4-diphosphate + 2 Reduced ferredoxin + 2 H+ <=> Isopentenyl diphosphate + 2 Oxidized ferredoxin + H2O (R05884, EC 1.17.7.4). Catalysed by 4-hydroxy-3-methylbut-2-en-1-yl diphosphate reductase: ispH (LF599_03605).
8) Isopentenyl diphosphate <=> Dimethylallyl diphosphate (R01123, EC 5.3.3.2). Catalysed by isopentenyl-diphosphate Delta-isomerase: LF599_09385.

Lysine biosynthesis, DAP aminotransferase pathway, aspartate => lysine (module M00527, complete in this genome):
1) L-Aspartate <=> 4-Phospho-L-aspartate. ATP + L-Aspartate <=> ADP + 4-Phospho-L-aspartate (R00480, EC 2.7.2.4). Catalysed by aspartate kinase: LF599_08390.
2) 4-Phospho-L-aspartate <=> L-Aspartate 4-semialdehyde. L-Aspartate 4-semialdehyde + Orthophosphate + NADP+ <=> 4-Phospho-L-aspartate + NADPH + H+ (R02291, EC 1.2.1.11). Catalysed by aspartate-semialdehyde dehydrogenase: LF599_10740.
3) L-Aspartate 4-semialdehyde <=> (2S,4S)-4-Hydroxy-2,3,4,5-tetrahydrodipicolinate. L-Aspartate 4-semialdehyde + Pyruvate <=> (2S,4S)-4-Hydroxy-2,3,4,5-tetrahydrodipicolinate + H2O (R10147, EC 4.3.3.7). Catalysed by 4-hydroxy-tetrahydrodipicolinate synthase: dapA (LF599_09805).
4) (2S,4S)-4-Hydroxy-2,3,4,5-tetrahydrodipicolinate <=> 2,3,4,5-Tetrahydrodipicolinate. 2,3,4,5-Tetrahydrodipicolinate + NAD+ + H2O <=> (2S,4S)-4-Hydroxy-2,3,4,5-tetrahydrodipicolinate + NADH + H+ (R04198, EC 1.17.1.8). Catalysed by 4-hydroxy-tetrahydrodipicolinate reductase: dapB (LF599_08035). Alternatively: 2,3,4,5-Tetrahydrodipicolinate + NADP+ + H2O <=> (2S,4S)-4-Hydroxy-2,3,4,5-tetrahydrodipicolinate + NADPH + H+ (R04199, EC 1.17.1.8). Catalysed by 4-hydroxy-tetrahydrodipicolinate reductase: dapB.
5) 2,3,4,5-Tetrahydrodipicolinate <=> LL-2,6-Diaminoheptanedioate. LL-2,6-Diaminoheptanedioate + 2-Oxoglutarate <=> 2,3,4,5-Tetrahydrodipicolinate + L-Glutamate + H2O (R07613, EC 2.6.1.83). Catalysed by LL-diaminopimelate aminotransferase: LF599_09485.
6) LL-2,6-Diaminoheptanedioate <=> meso-2,6-Diaminoheptanedioate (R02735, EC 5.1.1.7). Catalysed by diaminopimelate epimerase: dapF (LF599_01775).
7) meso-2,6-Diaminoheptanedioate <=> L-Lysine. meso-2,6-Diaminoheptanedioate <=> L-Lysine + CO2 (R00451, EC 4.1.1.20). Catalysed by diaminopimelate decarboxylase: lysA (LF599_09525).

Tryptophan biosynthesis, chorismate => tryptophan (module M00023, complete in this genome):
1) Chorismate <=> Anthranilate. Chorismate + Ammonia <=> Anthranilate + Pyruvate + H2O (R00985, EC 4.1.3.27). Catalysed by anthranilate synthase component I: LF599_04790; anthranilate synthase component II: LF599_04785. Alternatively: Chorismate + L-Glutamine <=> Anthranilate + Pyruvate + L-Glutamate (R00986, EC 4.1.3.27). Catalysed by anthranilate synthase component I: LF599_04790; anthranilate synthase component II: LF599_04785.
2) Anthranilate <=> N-(5-Phospho-D-ribosyl)anthranilate. N-(5-Phospho-D-ribosyl)anthranilate + Diphosphate <=> Anthranilate + 5-Phospho-alpha-D-ribose 1-diphosphate (R01073, EC 2.4.2.18). Catalysed by anthranilate phosphoribosyltransferase: trpD (LF599_04780).
3) N-(5-Phospho-D-ribosyl)anthranilate <=> 1-(2-Carboxyphenylamino)-1-deoxy-D-ribulose 5-phosphate (R03509, EC 5.3.1.24). Catalysed by phosphoribosylanthranilate isomerase: LF599_04770.
4) 1-(2-Carboxyphenylamino)-1-deoxy-D-ribulose 5-phosphate <=> Indoleglycerol phosphate. 1-(2-Carboxyphenylamino)-1-deoxy-D-ribulose 5-phosphate <=> Indoleglycerol phosphate + CO2 + H2O (R03508, EC 4.1.1.48). Catalysed by indole-3-glycerol phosphate synthase: LF599_04775.
5) Indoleglycerol phosphate <=> L-Tryptophan. L-Serine + Indoleglycerol phosphate <=> L-Tryptophan + D-Glyceraldehyde 3-phosphate + H2O (R02722, EC 4.2.1.20). Catalysed by tryptophan synthase alpha chain: trpA (LF599_04760); tryptophan synthase beta chain: trpB (LF599_04765); tryptophan synthase beta chain: LF599_05060.

Leucine biosynthesis, 2-oxoisovalerate => 2-oxoisocaproate (module M00432, complete in this genome):
1) 3-Methyl-2-oxobutanoic acid + Acetyl-CoA <=> alpha-Isopropylmalate. alpha-Isopropylmalate + CoA <=> Acetyl-CoA + 3-Methyl-2-oxobutanoic acid + H2O (R01213, EC 2.3.3.13). Catalysed by 2-isopropylmalate synthase: cimA (LF599_08385), LF599_10790.
2) alpha-Isopropylmalate <=> (2R,3S)-3-Isopropylmalate. alpha-Isopropylmalate <=> 2-Isopropylmaleate + H2O (R03968, EC 4.2.1.33). Catalysed by 3-isopropylmalate/(R)-2-methylmalate dehydratase large subunit: leuC (LF599_10785); 3-isopropylmalate/(R)-2-methylmalate dehydratase small subunit: LF599_10780. Then: (2R,3S)-3-Isopropylmalate <=> 2-Isopropylmaleate + H2O (R04001, EC 4.2.1.33). Catalysed by 3-isopropylmalate/(R)-2-methylmalate dehydratase large subunit: leuC; 3-isopropylmalate/(R)-2-methylmalate dehydratase small subunit: LF599_10780.
3) (2R,3S)-3-Isopropylmalate => 4-Methyl-2-oxopentanoate. (2R,3S)-3-Isopropylmalate + NAD+ <=> (2S)-2-Isopropyl-3-oxosuccinate + NADH + H+ (R04426, EC 1.1.1.85). Catalysed by 3-isopropylmalate dehydrogenase: leuB (LF599_10775). Then: 4-Methyl-2-oxopentanoate + CO2 <=> (2S)-2-Isopropyl-3-oxosuccinate (R01652). Non-enzymatic.

dTDP-L-Rha biosynthesis, Glc-1P => dTDP-L-Rha (module M00793, complete in this genome):
1) D-Glucose 1-phosphate <=> dTDP-glucose. dTTP + D-Glucose 1-phosphate <=> Diphosphate + dTDP-glucose (R02328, EC 2.7.7.24). Catalysed by glucose-1-phosphate thymidylyltransferase: rfbA (LF599_10905).
2) dTDP-glucose <=> dTDP-4-oxo-6-deoxy-D-glucose. dTDP-glucose <=> dTDP-4-oxo-6-deoxy-D-glucose + H2O (R06513, EC 4.2.1.46). Catalysed by dTDP-glucose 4,6-dehydratase: rfbB (LF599_10710).
3) dTDP-4-oxo-6-deoxy-D-glucose <=> dTDP-4-dehydro-beta-L-rhamnose (R06514, EC 5.1.3.13). Catalysed by dTDP-4-dehydrorhamnose 3,5-epimerase: rfbC (LF599_06885).
4) dTDP-4-dehydro-beta-L-rhamnose <=> dTDP-L-rhamnose. dTDP-L-rhamnose + NADP+ <=> dTDP-4-dehydro-beta-L-rhamnose + NADPH + H+ (R02777, EC 1.1.1.133). Catalysed by dTDP-4-dehydrorhamnose reductase: rfbD (LF599_10715).

C10-C20 isoprenoid biosynthesis, bacteria (module M00364, complete in this genome):
1) Dimethylallyl diphosphate + Isopentenyl diphosphate <=> Geranyl diphosphate. Dimethylallyl diphosphate + Isopentenyl diphosphate <=> Diphosphate + Geranyl diphosphate (R01658, EC 2.5.1.1). Catalysed by geranylgeranyl diphosphate synthase, type II: LF599_03540.
2) Geranyl diphosphate + Isopentenyl diphosphate <=> trans,trans-Farnesyl diphosphate. Geranyl diphosphate + Isopentenyl diphosphate <=> Diphosphate + trans,trans-Farnesyl diphosphate (R02003, EC 2.5.1.10). Catalysed by geranylgeranyl diphosphate synthase, type II: LF599_03540.
3) trans,trans-Farnesyl diphosphate + Isopentenyl diphosphate <=> Geranylgeranyl diphosphate. trans,trans-Farnesyl diphosphate + Isopentenyl diphosphate <=> Diphosphate + Geranylgeranyl diphosphate (R02061, EC 2.5.1.29). Catalysed by geranylgeranyl diphosphate synthase, type II: LF599_03540.

Heme biosynthesis, archaea, siroheme => heme (module M00847, complete in this genome):
1) Siroheme <=> 12,18-Didecarboxysiroheme. Siroheme <=> 12,18-Didecarboxysiroheme + 2 CO2 (R12000, EC 4.1.1.111). Catalysed by siroheme decarboxylase: LF599_06060, LF599_18155.
2) 12,18-Didecarboxysiroheme <=> Fe-coproporphyrin III (R12001). Catalysed by Fe-coproporphyrin III synthase: ahbC (LF599_06075).
3) Fe-coproporphyrin III <=> Heme. Fe-coproporphyrin III + 2 S-Adenosyl-L-methionine <=> Heme + 2 CO2 + 2 5'-Deoxyadenosine + 2 L-Methionine (R12002, EC 1.3.98.6). Catalysed by AdoMet-dependent heme synthase: ahbD (LF599_06065).

Cysteine biosynthesis, serine => cysteine (module M00021, complete in this genome):
1) L-Serine <=> O-Acetyl-L-serine. L-Serine + Acetyl-CoA <=> O-Acetyl-L-serine + CoA (R00586, EC 2.3.1.30). Catalysed by serine O-acetyltransferase: LF599_08580.
2) O-Acetyl-L-serine + Hydrogen sulfide <=> L-Cysteine. O-Acetyl-L-serine + Hydrogen sulfide <=> L-Cysteine + Acetate (R00897, EC 2.5.1.47). Catalysed by cysteine synthase: cysK (LF599_08585), LF599_14070.

Riboflavin biosynthesis, plants and bacteria, GTP => riboflavin/FMN/FAD (module M00125, partly present):
1) GTP <=> 2,5-Diamino-6-(5-phospho-D-ribosylamino)pyrimidin-4(3H)-one. GTP + 4 H2O <=> Formate + 2,5-Diamino-6-(5-phospho-D-ribosylamino)pyrimidin-4(3H)-one + 2 Orthophosphate (R00425, EC 3.5.4.25). Catalysed by 3,4-dihydroxy 2-butanone 4-phosphate synthase / GTP cyclohydrolase II: LF599_15350.
2) 2,5-Diamino-6-(5-phospho-D-ribosylamino)pyrimidin-4(3H)-one <=> 5-Amino-6-(5'-phosphoribosylamino)uracil. 2,5-Diamino-6-(5-phospho-D-ribosylamino)pyrimidin-4(3H)-one + H2O <=> 5-Amino-6-(5'-phosphoribosylamino)uracil + Ammonia (R03459, EC 3.5.4.26). Catalysed by diaminohydroxyphosphoribosylaminopyrimidine deaminase / 5-amino-6-(5-phosphoribosylamino)uracil reductase: ribD (LF599_15315).
3) 5-Amino-6-(5'-phosphoribosylamino)uracil <=> 5-Amino-6-(5'-phospho-D-ribitylamino)uracil. 5-Amino-6-(5'-phospho-D-ribitylamino)uracil + NADP+ <=> 5-Amino-6-(5'-phosphoribosylamino)uracil + NADPH + H+ (R03458, EC 1.1.1.193). Catalysed by diaminohydroxyphosphoribosylaminopyrimidine deaminase / 5-amino-6-(5-phosphoribosylamino)uracil reductase: ribD.
4) 5-Amino-6-(5'-phospho-D-ribitylamino)uracil <=> 5-Amino-6-(1-D-ribitylamino)uracil. Reaction R07280.
5) New starting compound: D-Ribulose 5-phosphate <=> L-3,4-Dihydroxybutan-2-one 4-phosphate. D-Ribulose 5-phosphate <=> L-3,4-Dihydroxybutan-2-one 4-phosphate + Formate (R07281, EC 4.1.99.12). Catalysed by 3,4-dihydroxy 2-butanone 4-phosphate synthase: ribB (LF599_15600); 3,4-dihydroxy 2-butanone 4-phosphate synthase / GTP cyclohydrolase II: LF599_15350.
6) 5-Amino-6-(1-D-ribitylamino)uracil + L-3,4-Dihydroxybutan-2-one 4-phosphate <=> 6,7-Dimethyl-8-(D-ribityl)lumazine. 5-Amino-6-(1-D-ribitylamino)uracil + L-3,4-Dihydroxybutan-2-one 4-phosphate <=> 6,7-Dimethyl-8-(D-ribityl)lumazine + 2 H2O + Orthophosphate (R04457, EC 2.5.1.78). Catalysed by 6,7-dimethyl-8-ribityllumazine synthase: ribE (LF599_15345).
7) 6,7-Dimethyl-8-(D-ribityl)lumazine <=> Riboflavin. 2 6,7-Dimethyl-8-(D-ribityl)lumazine <=> Riboflavin + 5-Amino-6-(1-D-ribitylamino)uracil (R00066, EC 2.5.1.9). Catalysed by riboflavin synthase: LF599_15330.
8) Riboflavin <=> FMN. ATP + Riboflavin <=> ADP + FMN (R00549, EC 2.7.1.26). Catalysed by riboflavin kinase / FMN adenylyltransferase: LF599_04500.
9) FMN <=> FAD. ATP + FMN <=> Diphosphate + FAD (R00161, EC 2.7.7.2). Catalysed by riboflavin kinase / FMN adenylyltransferase: LF599_04500.

Histidine biosynthesis, PRPP => histidine (module M00026, partly present):
1) 5-Phospho-alpha-D-ribose 1-diphosphate <=> 1-(5-Phospho-D-ribosyl)-ATP. 1-(5-Phospho-D-ribosyl)-ATP + Diphosphate <=> ATP + 5-Phospho-alpha-D-ribose 1-diphosphate (R01071, EC 2.4.2.17). Catalysed by ATP phosphoribosyltransferase: hisG (LF599_01245).
2) 1-(5-Phospho-D-ribosyl)-ATP <=> Phosphoribosyl-AMP. Reaction R04035.
3) Phosphoribosyl-AMP <=> 5-(5-Phospho-D-ribosylaminoformimino)-1-(5-phosphoribosyl)-imidazole-4-carboxamide. Phosphoribosyl-AMP + H2O <=> 5-(5-Phospho-D-ribosylaminoformimino)-1-(5-phosphoribosyl)-imidazole-4-carboxamide (R04037, EC 3.5.4.19). Catalysed by phosphoribosyl-AMP cyclohydrolase: hisI (LF599_01240).
4) 5-(5-Phospho-D-ribosylaminoformimino)-1-(5-phosphoribosyl)-imidazole-4-carboxamide <=> N-(5'-Phospho-D-1'-ribulosylformimino)-5-amino-1-(5''-phospho-D-ribosyl)-4-imidazolecarboxamide (R04640, EC 5.3.1.16). Catalysed by phosphoribosylformimino-5-aminoimidazole carboxamide ribotide isomerase: hisA (LF599_05370).
5) N-(5'-Phospho-D-1'-ribulosylformimino)-5-amino-1-(5''-phospho-D-ribosyl)-4-imidazolecarboxamide <=> D-erythro-1-(Imidazol-4-yl)glycerol 3-phosphate. N-(5'-Phospho-D-1'-ribulosylformimino)-5-amino-1-(5''-phospho-D-ribosyl)-4-imidazolecarboxamide + L-Glutamine <=> D-erythro-1-(Imidazol-4-yl)glycerol 3-phosphate + 1-(5'-Phosphoribosyl)-5-amino-4-imidazolecarboxamide + L-Glutamate (R04558, EC 4.3.2.10). Catalysed by imidazole glycerol-phosphate synthase subunit HisF: hisF (LF599_10405); imidazole glycerol-phosphate synthase subunit HisH: hisH (LF599_10400).
6) D-erythro-1-(Imidazol-4-yl)glycerol 3-phosphate <=> 3-(Imidazol-4-yl)-2-oxopropyl phosphate. D-erythro-1-(Imidazol-4-yl)glycerol 3-phosphate <=> 3-(Imidazol-4-yl)-2-oxopropyl phosphate + H2O (R03457, EC 4.2.1.19). Catalysed by imidazoleglycerol-phosphate dehydratase: hisB (LF599_05360).
7) 3-(Imidazol-4-yl)-2-oxopropyl phosphate <=> L-Histidinol phosphate. L-Histidinol phosphate + 2-Oxoglutarate <=> 3-(Imidazol-4-yl)-2-oxopropyl phosphate + L-Glutamate (R03243, EC 2.6.1.9). Catalysed by histidinol-phosphate aminotransferase: hisC (LF599_17985).
8) L-Histidinol phosphate <=> L-Histidinol. Reaction R03013.
9) L-Histidinol <=> L-Histidinal. L-Histidinol + NAD+ <=> L-Histidinal + NADH + H+ (R03012, EC 1.1.1.23). Catalysed by histidinol dehydrogenase: hisD (LF599_11730).
10) L-Histidinal <=> L-Histidine. L-Histidinal + H2O + NAD+ <=> L-Histidine + NADH + H+ (R01163, EC 1.1.1.23). Catalysed by histidinol dehydrogenase: hisD.

Siroheme biosynthesis, glutamyl-tRNA => siroheme (module M00846, partly present):
1) L-Glutamyl-tRNA(Glu) <=> (S)-4-Amino-5-oxopentanoate. L-Glutamyl-tRNA(Glu) + NADPH + H+ <=> (S)-4-Amino-5-oxopentanoate + tRNA(Glu) + NADP+ (R04109, EC 1.2.1.70). Catalysed by glutamyl-tRNA reductase: hemA (LF599_09560).
2) (S)-4-Amino-5-oxopentanoate <=> 5-Aminolevulinate. 5-Aminolevulinate <=> (S)-4-Amino-5-oxopentanoate (R02272, EC 5.4.3.8). Catalysed by glutamate-1-semialdehyde 2,1-aminomutase: hemL (LF599_18160).
3) 5-Aminolevulinate <=> Porphobilinogen. 2 5-Aminolevulinate <=> Porphobilinogen + 2 H2O (R00036, EC 4.2.1.24). Catalysed by porphobilinogen synthase: hemB (LF599_06070).
4) Porphobilinogen <=> Hydroxymethylbilane. 4 Porphobilinogen + H2O <=> Hydroxymethylbilane + 4 Ammonia (R00084, EC 2.5.1.61). Catalysed by hydroxymethylbilane synthase: hemC (LF599_15405).
5) Hydroxymethylbilane <=> Uroporphyrinogen III. Hydroxymethylbilane <=> Uroporphyrinogen III + H2O (R03165, EC 4.2.1.75). Catalysed by uroporphyrinogen III methyltransferase / synthase: cobA (LF599_16270).
6) Uroporphyrinogen III <=> Precorrin 2. 2 S-Adenosyl-L-methionine + Uroporphyrinogen III <=> 2 S-Adenosyl-L-homocysteine + Precorrin 2 (R03194, EC 2.1.1.107). Catalysed by uroporphyrinogen III methyltransferase / synthase: cobA.
7) Precorrin 2 <=> Sirohydrochlorin. Precorrin 2 + NAD+ <=> Sirohydrochlorin + NADH + H+ (R03947, EC 1.3.1.76). Catalysed by precorrin-2 dehydrogenase: LF599_09550.
8) Sirohydrochlorin <=> Siroheme. Reaction R02864.

Threonine biosynthesis, aspartate => homoserine => threonine (module M00018, partly present):
1) L-Aspartate <=> 4-Phospho-L-aspartate. Reaction R00480 (LF599_08390), as in step 1 of module M00527.
2) 4-Phospho-L-aspartate <=> L-Aspartate 4-semialdehyde. Reaction R02291 (LF599_10740), as in step 2 of module M00527.
3) L-Aspartate 4-semialdehyde <=> L-Homoserine. L-Homoserine + NAD+ <=> L-Aspartate 4-semialdehyde + NADH + H+ (R01773, EC 1.1.1.3). Catalysed by homoserine dehydrogenase: LF599_10020. Alternatively: L-Homoserine + NADP+ <=> L-Aspartate 4-semialdehyde + NADPH + H+ (R01775, EC 1.1.1.3). Catalysed by homoserine dehydrogenase: LF599_10020.
4) L-Homoserine <=> O-Phospho-L-homoserine. Reaction R01771.
5) O-Phospho-L-homoserine <=> L-Threonine. O-Phospho-L-homoserine + H2O <=> L-Threonine + Orthophosphate (R01466, EC 4.2.3.1). Catalysed by threonine synthase: thrC (LF599_11775), thrC (LF599_14065).

Ornithine-ammonia cycle (module M00978, partly present):
1) Ammonia <=> L-Glutamine. ATP + L-Glutamate + Ammonia <=> ADP + Orthophosphate + L-Glutamine (R00253, EC 6.3.1.2). Catalysed by glutamine synthetase: LF599_00510, LF599_03125.
2) L-Glutamine <=> Carbamoyl phosphate. 2 ATP + L-Glutamine + HCO3- + H2O <=> 2 ADP + Orthophosphate + L-Glutamate + Carbamoyl phosphate (R00575, EC 6.3.5.5). Catalysed by carbamoyl-phosphate synthase large subunit: carB (LF599_11905); carbamoyl-phosphate synthase small subunit: carA (LF599_05645).
3) Carbamoyl phosphate <=> L-Citrulline. Carbamoyl phosphate + L-Ornithine <=> Orthophosphate + L-Citrulline (R01398, EC 2.1.3.3). Catalysed by ornithine carbamoyltransferase: argF (LF599_11605).
4) L-Citrulline <=> N-(L-Arginino)succinate. ATP + L-Citrulline + L-Aspartate <=> AMP + Diphosphate + N-(L-Arginino)succinate (R01954, EC 6.3.4.5). Catalysed by argininosuccinate synthase: LF599_11600.
5) N-(L-Arginino)succinate <=> L-Arginine. N-(L-Arginino)succinate <=> Fumarate + L-Arginine (R01086, EC 4.3.2.1). Catalysed by argininosuccinate lyase: argH (LF599_11595).
6) L-Arginine <=> CO2 + Ammonia. Reaction R13308.

Shikimate pathway, phosphoenolpyruvate + erythrose-4P => chorismate (module M00022, partly present):
1) Phosphoenolpyruvate + D-Erythrose 4-phosphate <=> 2-Dehydro-3-deoxy-D-arabino-heptonate 7-phosphate. Reaction R01826.
2) 2-Dehydro-3-deoxy-D-arabino-heptonate 7-phosphate <=> 3-Dehydroquinate. Reaction R03083.
3) 3-Dehydroquinate <=> 3-Dehydroshikimate. 3-Dehydroquinate <=> 3-Dehydroshikimate + H2O (R03084, EC 4.2.1.10). Catalysed by 3-dehydroquinate dehydratase II: LF599_09330.
4) 3-Dehydroshikimate <=> Shikimate. Reaction R02413.
5) Shikimate <=> Shikimate 3-phosphate. ATP + Shikimate <=> ADP + Shikimate 3-phosphate (R02412, EC 2.7.1.71). Catalysed by shikimate kinase: aroL (LF599_11335), thrB (LF599_15435).
6) Shikimate 3-phosphate <=> 5-O-(1-Carboxyvinyl)-3-phosphoshikimate. Phosphoenolpyruvate + Shikimate 3-phosphate <=> Orthophosphate + 5-O-(1-Carboxyvinyl)-3-phosphoshikimate (R03460, EC 2.5.1.19). Catalysed by 3-phosphoshikimate 1-carboxyvinyltransferase: aroA (LF599_04800).
7) 5-O-(1-Carboxyvinyl)-3-phosphoshikimate <=> Chorismate. 5-O-(1-Carboxyvinyl)-3-phosphoshikimate <=> Chorismate + Orthophosphate (R01714, EC 4.2.3.5). Catalysed by chorismate synthase: aroC (LF599_11320).

Glyoxylate cycle (module M00012, partly present):
1) Acetyl-CoA + Oxaloacetate <=> Citrate. Citrate + CoA <=> Acetyl-CoA + H2O + Oxaloacetate (R00351, EC 2.3.3.1). Catalysed by citrate synthase: LF599_12865.
2) Citrate <=> cis-Aconitate. Citrate <=> cis-Aconitate + H2O (R01325, EC 4.2.1.3). Catalysed by aconitate hydratase: LF599_17865.
3) cis-Aconitate <=> Isocitrate. Isocitrate <=> cis-Aconitate + H2O (R01900, EC 4.2.1.3). Catalysed by aconitate hydratase: LF599_17865.
4) Isocitrate <=> Glyoxylate. Reaction R00479.
5) Acetyl-CoA + Glyoxylate <=> (S)-Malate. (S)-Malate + CoA <=> Acetyl-CoA + H2O + Glyoxylate (R00472, EC 2.3.3.9). Catalysed by malate synthase: LF599_07125.
6) (S)-Malate <=> Oxaloacetate. Reaction R00342.

Pantothenate biosynthesis, valine/L-aspartate => pantothenate (module M00119, partly present):
1) L-Valine <=> 3-Methyl-2-oxobutanoic acid. Reaction R01214 (LF599_10010, LF599_10735), as in step 5 of module M00019.
2) 3-Methyl-2-oxobutanoic acid <=> 2-Dehydropantoate. 5,10-Methylenetetrahydrofolate + 3-Methyl-2-oxobutanoic acid + H2O <=> Tetrahydrofolate + 2-Dehydropantoate (R01226, EC 2.1.2.11). Catalysed by 3-methyl-2-oxobutanoate hydroxymethyltransferase: panB (LF599_16495).
3) 2-Dehydropantoate <=> (R)-Pantoate. Reaction R02472.
4) New starting compound: L-Aspartate <=> beta-Alanine. L-Aspartate <=> beta-Alanine + CO2 (R00489, EC 4.1.1.11). Catalysed by aspartate 1-decarboxylase: LF599_04845.
5) (R)-Pantoate + beta-Alanine <=> Pantothenate. ATP + (R)-Pantoate + beta-Alanine <=> AMP + Diphosphate + Pantothenate (R02473, EC 6.3.2.1). Catalysed by pantoate--beta-alanine ligase: panC (LF599_04850).

Further reactions:
  trans-Anhydromevalonate 5-phosphate <=> Isopentenyl phosphate. trans-Anhydromevalonate 5-phosphate <=> Isopentenyl phosphate + CO2 (R12895, EC 4.1.1.126). Catalysed by flavin prenyltransferase: LF599_11710.
  L-Glutamate <=> L-Glutamyl-tRNA(Glu). tRNA(Glu) + L-Glutamate + ATP <=> L-Glutamyl-tRNA(Glu) + Diphosphate + AMP (R05578, EC 6.1.1.17). Catalysed by glutamyl-tRNA synthetase: gltX (LF599_15255).
  2-Phosphoglycolate <=> Glycolate. 2-Phosphoglycolate + H2O <=> Glycolate + Orthophosphate (R01334, EC 3.1.3.18). Catalysed by phosphoglycolate phosphatase: LF599_00680.
  Glycolate + Oxygen <=> Glyoxylate + Hydrogen peroxide (R00475, EC 1.1.3.15). Catalysed by glycolate dehydrogenase FAD-linked subunit: LF599_02155, LF599_12195; glycolate dehydrogenase iron-sulfur subunit: LF599_04135, LF599_12200.
  Hydrogen peroxide <=> Oxygen. 2 Hydrogen peroxide <=> Oxygen + 2 H2O (R00009, EC 1.11.1.6). Catalysed by catalase: LF599_01770.
  Glycine <=> L-Serine. 5,10-Methylenetetrahydrofolate + Glycine + H2O <=> Tetrahydrofolate + L-Serine (R00945, EC 2.1.2.1). Catalysed by glycine hydroxymethyltransferase: LF599_15205.
  Hydroxypyruvate <=> D-Glycerate. D-Glycerate + NAD+ <=> Hydroxypyruvate + NADH + H+ (R01388, EC 1.1.1.26). Catalysed by glyoxylate reductase: LF599_03440.
  Glycine <=> Ammonia. Glycine + Tetrahydrofolate + NAD+ <=> 5,10-Methylenetetrahydrofolate + Ammonia + CO2 + NADH + H+ (R01221, EC 1.4.1.27). Catalysed by glycine cleavage system P protein (glycine dehydrogenase) subunit 1: gcvPA (LF599_06280); glycine cleavage system P protein (glycine dehydrogenase) subunit 2: gcvPB (LF599_06275); dihydrolipoyl dehydrogenase: LF599_06270; glycine cleavage system T protein (aminomethyltransferase): gcvT (LF599_09365); glycine cleavage system H protein: gcvH (LF599_06285).
  Demethylmenaquinol <=> Menaquinol. Demethylmenaquinol + S-Adenosyl-L-methionine <=> Menaquinol + S-Adenosyl-L-homocysteine (R09736, EC 2.1.1.163). Catalysed by demethylmenaquinone methyltransferase / 2-methoxy-6-polyprenyl-1,4-benzoquinol methylase: LF599_02195.
  4-Hydroxybenzoate + all-trans-Polyprenyl diphosphate <=> 4-Hydroxy-3-polyprenylbenzoate. all-trans-Polyprenyl diphosphate + 4-Hydroxybenzoate <=> 4-Hydroxy-3-polyprenylbenzoate + Diphosphate (R05000, EC 2.5.1.39). Catalysed by 4-hydroxybenzoate polyprenyltransferase: LF599_00985.
  4-Hydroxy-3-polyprenylbenzoate <=> 2-Polyprenylphenol. 2-Polyprenylphenol + CO2 <=> 4-Hydroxy-3-polyprenylbenzoate (R04985, EC 4.1.1.98). Catalysed by 4-hydroxy-3-polyprenylbenzoate decarboxylase: LF599_11670; flavin prenyltransferase: LF599_11710.
  2-Methoxy-6-all-trans-polyprenyl-1,4-benzoquinol <=> 5-Methoxy-2-methyl-3-(all-trans-polyprenyl)benzene-1,4-diol. S-Adenosyl-L-methionine + 2-Methoxy-6-all-trans-polyprenyl-1,4-benzoquinol <=> S-Adenosyl-L-homocysteine + 5-Methoxy-2-methyl-3-(all-trans-polyprenyl)benzene-1,4-diol (R09737, EC 2.1.1.201). Catalysed by demethylmenaquinone methyltransferase / 2-methoxy-6-polyprenyl-1,4-benzoquinol methylase: LF599_02195.
  D-Fructose 6-phosphate <=> D-Mannose 6-phosphate. D-Mannose 6-phosphate <=> D-Fructose 6-phosphate (R00772, EC 5.3.1.8). Catalysed by mannose-1-phosphate guanylyltransferase / mannose-6-phosphate isomerase: LF599_06890.
  D-Mannose 6-phosphate <=> D-Mannose 1-phosphate (R01818, EC 5.4.2.8). Catalysed by phosphomannomutase / phosphoglucomutase: LF599_13915.
  D-Mannose 1-phosphate <=> GDP-mannose. GTP + D-Mannose 1-phosphate <=> Diphosphate + GDP-mannose (R00885, EC 2.7.7.13). Catalysed by mannose-1-phosphate guanylyltransferase / mannose-6-phosphate isomerase: LF599_06890.
  Anthraniloyl-CoA <=> 2-Methylquinolin-4-ol. Anthraniloyl-CoA + 2 Malonyl-CoA <=> 2-Methylquinolin-4-ol + 3 CO2 + 3 CoA (R12049, EC 2.3.1.-). Catalysed by acyl carrier protein: LF599_06720.
  Indoleglycerol phosphate <=> Indole. Indoleglycerol phosphate <=> Indole + D-Glyceraldehyde 3-phosphate (R02340, EC 4.2.1.20). Catalysed by tryptophan synthase alpha chain: trpA; tryptophan synthase beta chain: trpB; tryptophan synthase beta chain: LF599_05060.
  L-Methionine <=> S-Adenosyl-L-methionine. Orthophosphate + Diphosphate + S-Adenosyl-L-methionine <=> ATP + L-Methionine + H2O (R00177, EC 2.5.1.6). Catalysed by S-adenosylmethionine synthetase: metK (LF599_04840).
  Chorismate <=> Prephenate (R01715, EC 5.4.99.5). Catalysed by chorismate mutase / prephenate dehydratase: pheA (LF599_04805).
  Prephenate <=> Phenylpyruvate. Prephenate <=> Phenylpyruvate + H2O + CO2 (R01373, EC 4.2.1.51). Catalysed by chorismate mutase / prephenate dehydratase: pheA.
  Phenylpyruvate <=> L-Phenylalanine. L-Phenylalanine + 2-Oxoglutarate <=> Phenylpyruvate + L-Glutamate (R00694, EC 2.6.1.1, 2.6.1.9). Catalysed by aspartate aminotransferase: LF599_16095; histidinol-phosphate aminotransferase: hisC; aspartate aminotransferase: LF599_15590.
  L-Arogenate <=> L-Phenylalanine. L-Arogenate <=> L-Phenylalanine + H2O + CO2 (R00691, EC 4.2.1.51). Catalysed by chorismate mutase / prephenate dehydratase: pheA.
  trans,trans-Farnesyl diphosphate <=> di-trans,poly-cis-Undecaprenyl diphosphate. trans,trans-Farnesyl diphosphate + 8 Isopentenyl diphosphate <=> di-trans,poly-cis-Undecaprenyl diphosphate + 8 Diphosphate (R06447, EC 2.5.1.31). Catalysed by undecaprenyl diphosphate synthase: uppS (LF599_06180).
  trans,trans-Farnesyl diphosphate <=> all-trans-Octaprenyl diphosphate. trans,trans-Farnesyl diphosphate + 5 Isopentenyl diphosphate <=> all-trans-Octaprenyl diphosphate + 5 Diphosphate (R09248, EC 2.5.1.90). Catalysed by octaprenyl-diphosphate synthase: LF599_02215.
